Path2Models BMID000000142193: Glyoxylate and dicarboxylate metabolism
Organism: Streptococcus pneumoniae SPN994039
5 reactions and 4 genes.
The model assigns no subsystems; reactions are grouped by the KEGG pathway of their KEGG reaction, so a group may be only a fragment of its pathway. Arrows are two-way because the pipeline did not curate directions.

- H(+) + L-glutamine zwitterion + ADP + phosphate <=> NH4(+) + ATP + L-glutamate in the intracellular. L-Glutamate:ammonia ligase (ADP-forming) (EC 6.3.1.2), encoded by SPN994039_04580.
- pyruvate + glyoxylate <=> 4-hydroxy-2-oxoglutarate(2-) in the intracellular. 4-hydroxy-2-oxoglutarate glyoxylate-lyase (pyruvate-forming) (EC 4.1.1.3, 4.1.2.14, 4.1.3.16), encoded by SPN994039_03230.
- H2O + 2-phosphonatoglycolate(3-) <=> glycolate + phosphate in the intracellular. 2-Phosphoglycolate phosphohydrolase (EC 3.1.3.18), encoded by SPN994039_01360.
- (6R)-5,10-methylenetetrahydrofolate + H2O + glycine <=> L-serine + (6S)-5,6,7,8-tetrahydrofolate in the intracellular. 5,10-Methylenetetrahydrofolate:glycine hydroxymethyltransferase (EC 2.1.2.1), encoded by SPN994039_09120.
- L-serine + glyoxylate <=> glycine + 3-hydroxypyruvate in the intracellular. L-Serine:glyoxylate aminotransferase (EC 2.6.1.45), encoded by SPN994039_09120.

Genes: SPN994039_04580, SPN994039_09120, SPN994039_03230, SPN994039_01360